uracil degradation III in Klebsiella variicola
Subsystem of Klebsiella_variicola_Metacyc (JunGeng/Microbiota-D3), a genome-scale metabolic model of Klebsiella variicola. It holds 3 reactions and 4 genes.

reaction | equation | compartment | EC | gene rule | PMID
RXN0-6444: uracil oxygenase | FMNH2 + oxygen + uracil -> (Z)-3-ureidoacrylate peracid + FMN + H+ | system | 1.14.99.46 | WP_004204507.1 | 20369853, 20400551
RXN0-6460: peroxyureidoacrylate amidohydrolase | (Z)-3-ureidoacrylate peracid + H2O -> carbamate + (Z)-3-peroxyaminoacrylate + H+ | system | - | WP_008805941.1 | 20400551
RXN-8974: malonic semialdehyde reductase;malonate semialdehyde reductase;3-hydroxypropionate:NADP+ oxidoreductase | 3-oxopropanoate + NADPH + H+ -> 3-hydroxypropanoate + NADP+ | system | 1.1.1.298 | WP_008805005.1 or WP_040975239.1 | -

Genes: WP_008805941.1, WP_004204507.1, WP_008805005.1, WP_040975239.1